Galactose metabolism in Homo sapiens
Subsystem of SYNPD (opencobra/COBRA.papers), a genome-scale metabolic model of Homo sapiens. It holds 6 reactions and 7 genes.

1. D-Galactose:NADP+ 1-Oxidoreductase, EC 1.1.1.21
   H+ + NADPH + D-Galactose <-> NADP+ + Galactitol  (cytosol)
   Genes: AKR1B1 or AKR1A1 or AKR1A1
   Evidence: PMID 12704219

2. Galactokinase, EC 2.7.1.6
   ATP + D-Galactose -> H+ + ADP + (2R,3R,4S,5R,6R)-3,4,5-Trihydroxy-6-(Hydroxymethyl)Oxan-2-Yl Phosphate  (cytosol)
   Genes: GALK1 or GALK2 or GALK2
   Evidence: PMID 4371022
   Note: INVALID ECO TERM: IFH

3. Galactose-1-Phosphate Uridylyltransferase, EC 2.7.7.12
   H+ + Uridine-5'-TrIphosphate + (2R,3R,4S,5R,6R)-3,4,5-Trihydroxy-6-(Hydroxymethyl)Oxan-2-Yl Phosphate <-> Uridine-5'-Diphosphate-D-Galactose + Diphosphate  (cytosol)
   Genes: GALT or GALT or GALT
   Evidence: PMID 1427861

4. UDPglucose 4-Epimerase, EC 5.1.3.2
   Uridine-5'-Diphosphate-Glucose <-> Uridine-5'-Diphosphate-D-Galactose  (cytosol)
   Genes: GALE or GALE
   Evidence: PMID 11117433
   Note: used yeast system to overexpress gene to determine mutant  kinetic properties

5. UDPglucose-Hexose-1-Phosphate Uridylyltransferase, EC 2.7.7.12
   Uridine-5'-Diphosphate-Glucose + (2R,3R,4S,5R,6R)-3,4,5-Trihydroxy-6-(Hydroxymethyl)Oxan-2-Yl Phosphate <-> Uridine-5'-Diphosphate-D-Galactose + D-Glucose 1-Phosphate  (cytosol)
   Genes: GALT or GALT or GALT
   Evidence: PMID 12923184

6. UTP-Glucose-1-Phosphate Uridylyltransferase, EC 2.7.7.9
   H+ + D-Glucose 1-Phosphate + Uridine-5'-TrIphosphate <-> Diphosphate + Uridine-5'-Diphosphate-Glucose  (cytosol)
   Genes: UGP2 or UGP2
   Evidence: PMID 9119383

Genes: AKR1B1, AKR1A1, UGP2, GALE, GALK1, GALK2, GALT